modelSCE_EST (edkerk/pcSecYeastSpecies): Reactions with no subsystem (part 97 of 132)
Organism: Saccharomyces cerevisiae S288C
21264 reactions and 874 genes.

18364. r_YFR033C_peptide_translation
   594 H2O + 297 ATP + 297 GTP + 10 Ala-tRNA(Ala) + 3 Arg-tRNA(Arg) + 3 Asn-tRNA(Asn) + 22 Asp-tRNA(Asp) + 2 Cys-tRNA(Cys) + 8 Gln-tRNA(Gln) + 36 Glu-tRNA(Glu) + 6 Gly-tRNA(Gly) + 7 His-tRNA(His) + 2 Ile-tRNA(Ile) + 11 Leu-tRNA(Leu) + 9 Lys-tRNA(Lys) + 3 Met-tRNA(Met) + 4 Phe-tRNA(Phe) + 3 Pro-tRNA(Pro) + 5 Thr-tRNA(Thr) + Trp-tRNA(Trp) + 4 Tyr-tRNA(Tyr) + 9 Val-tRNA(Val) -> 594 H+ + 594 phosphate + 297 ADP + 297 GDP + 10 tRNA(Ala) + 3 tRNA(Arg) + 3 tRNA(Asn) + 22 tRNA(Asp) + 2 tRNA(Cys) + 8 tRNA(Gln) + 36 tRNA(Glu) + 6 tRNA(Gly) + 7 tRNA(His) + 2 tRNA(Ile) + 11 tRNA(Leu) + 9 tRNA(Lys) + 3 tRNA(Met) + 4 tRNA(Phe) + 3 tRNA(Pro) + 5 tRNA(Thr) + tRNA(Trp) + 4 tRNA(Tyr) + 9 tRNA(Val) + YFR033C_peptide  (cytoplasm)

18365. r_YFR044C_peptide_translation
   1930 H2O + 965 ATP + 965 GTP + 29 Ala-tRNA(Ala) + 11 Arg-tRNA(Arg) + 14 Asn-tRNA(Asn) + 35 Asp-tRNA(Asp) + 5 Cys-tRNA(Cys) + 16 Gln-tRNA(Gln) + 27 Glu-tRNA(Glu) + 38 Gly-tRNA(Gly) + 9 His-tRNA(His) + 30 Ile-tRNA(Ile) + 44 Leu-tRNA(Leu) + 40 Lys-tRNA(Lys) + 13 Met-tRNA(Met) + 23 Phe-tRNA(Phe) + 26 Pro-tRNA(Pro) + 44 Ser-tRNA(Ser) + 25 Thr-tRNA(Thr) + 5 Trp-tRNA(Trp) + 15 Tyr-tRNA(Tyr) + 33 Val-tRNA(Val) -> 1930 H+ + 1930 phosphate + 965 ADP + 965 GDP + 29 tRNA(Ala) + 11 tRNA(Arg) + 14 tRNA(Asn) + 35 tRNA(Asp) + 5 tRNA(Cys) + 16 tRNA(Gln) + 27 tRNA(Glu) + 38 tRNA(Gly) + 9 tRNA(His) + 30 tRNA(Ile) + 44 tRNA(Leu) + 40 tRNA(Lys) + 13 tRNA(Met) + 23 tRNA(Phe) + 26 tRNA(Pro) + 44 tRNA(Ser) + 25 tRNA(Thr) + 5 tRNA(Trp) + 15 tRNA(Tyr) + 33 tRNA(Val) + YFR044C_peptide  (cytoplasm)

18366. r_YFR047C_peptide_translation
   1186 H2O + 593 ATP + 593 GTP + 22 Ala-tRNA(Ala) + 9 Arg-tRNA(Arg) + 15 Asn-tRNA(Asn) + 18 Asp-tRNA(Asp) + 9 Cys-tRNA(Cys) + 7 Gln-tRNA(Gln) + 19 Glu-tRNA(Glu) + 25 Gly-tRNA(Gly) + 7 His-tRNA(His) + 17 Ile-tRNA(Ile) + 31 Leu-tRNA(Leu) + 21 Lys-tRNA(Lys) + 8 Met-tRNA(Met) + 10 Phe-tRNA(Phe) + 8 Pro-tRNA(Pro) + 23 Ser-tRNA(Ser) + 15 Thr-tRNA(Thr) + 5 Trp-tRNA(Trp) + 8 Tyr-tRNA(Tyr) + 19 Val-tRNA(Val) -> 1186 H+ + 1186 phosphate + 593 ADP + 593 GDP + 22 tRNA(Ala) + 9 tRNA(Arg) + 15 tRNA(Asn) + 18 tRNA(Asp) + 9 tRNA(Cys) + 7 tRNA(Gln) + 19 tRNA(Glu) + 25 tRNA(Gly) + 7 tRNA(His) + 17 tRNA(Ile) + 31 tRNA(Leu) + 21 tRNA(Lys) + 8 tRNA(Met) + 10 tRNA(Phe) + 8 tRNA(Pro) + 23 tRNA(Ser) + 15 tRNA(Thr) + 5 tRNA(Trp) + 8 tRNA(Tyr) + 19 tRNA(Val) + YFR047C_peptide  (cytoplasm)

18367. r_YFR053C_peptide_translation
   1946 H2O + 973 ATP + 973 GTP + 32 Ala-tRNA(Ala) + 18 Arg-tRNA(Arg) + 18 Asn-tRNA(Asn) + 36 Asp-tRNA(Asp) + 4 Cys-tRNA(Cys) + 15 Gln-tRNA(Gln) + 35 Glu-tRNA(Glu) + 42 Gly-tRNA(Gly) + 9 His-tRNA(His) + 33 Ile-tRNA(Ile) + 48 Leu-tRNA(Leu) + 39 Lys-tRNA(Lys) + 14 Met-tRNA(Met) + 17 Phe-tRNA(Phe) + 25 Pro-tRNA(Pro) + 24 Ser-tRNA(Ser) + 29 Thr-tRNA(Thr) + 4 Trp-tRNA(Trp) + 16 Tyr-tRNA(Tyr) + 28 Val-tRNA(Val) -> 1946 H+ + 1946 phosphate + 973 ADP + 973 GDP + 32 tRNA(Ala) + 18 tRNA(Arg) + 18 tRNA(Asn) + 36 tRNA(Asp) + 4 tRNA(Cys) + 15 tRNA(Gln) + 35 tRNA(Glu) + 42 tRNA(Gly) + 9 tRNA(His) + 33 tRNA(Ile) + 48 tRNA(Leu) + 39 tRNA(Lys) + 14 tRNA(Met) + 17 tRNA(Phe) + 25 tRNA(Pro) + 24 tRNA(Ser) + 29 tRNA(Thr) + 4 tRNA(Trp) + 16 tRNA(Tyr) + 28 tRNA(Val) + YFR053C_peptide  (cytoplasm)

18368. r_YFR055W_peptide_translation
   1366 H2O + 683 ATP + 683 GTP + 25 Ala-tRNA(Ala) + 13 Arg-tRNA(Arg) + 9 Asn-tRNA(Asn) + 21 Asp-tRNA(Asp) + 4 Cys-tRNA(Cys) + 6 Gln-tRNA(Gln) + 20 Glu-tRNA(Glu) + 36 Gly-tRNA(Gly) + 9 His-tRNA(His) + 18 Ile-tRNA(Ile) + 44 Leu-tRNA(Leu) + 21 Lys-tRNA(Lys) + 10 Met-tRNA(Met) + 11 Phe-tRNA(Phe) + 14 Pro-tRNA(Pro) + 24 Ser-tRNA(Ser) + 22 Thr-tRNA(Thr) + 6 Trp-tRNA(Trp) + 9 Tyr-tRNA(Tyr) + 19 Val-tRNA(Val) -> 1366 H+ + 1366 phosphate + 683 ADP + 683 GDP + 25 tRNA(Ala) + 13 tRNA(Arg) + 9 tRNA(Asn) + 21 tRNA(Asp) + 4 tRNA(Cys) + 6 tRNA(Gln) + 20 tRNA(Glu) + 36 tRNA(Gly) + 9 tRNA(His) + 18 tRNA(Ile) + 44 tRNA(Leu) + 21 tRNA(Lys) + 10 tRNA(Met) + 11 tRNA(Phe) + 14 tRNA(Pro) + 24 tRNA(Ser) + 22 tRNA(Thr) + 6 tRNA(Trp) + 9 tRNA(Tyr) + 19 tRNA(Val) + YFR055W_peptide  (cytoplasm)

18369. r_YGL001C_peptide_translation
   1402 H2O + 701 ATP + 701 GTP + 27 Ala-tRNA(Ala) + 11 Arg-tRNA(Arg) + 20 Asn-tRNA(Asn) + 28 Asp-tRNA(Asp) + 5 Cys-tRNA(Cys) + 10 Gln-tRNA(Gln) + 13 Glu-tRNA(Glu) + 26 Gly-tRNA(Gly) + 10 His-tRNA(His) + 26 Ile-tRNA(Ile) + 26 Leu-tRNA(Leu) + 26 Lys-tRNA(Lys) + 9 Met-tRNA(Met) + 16 Phe-tRNA(Phe) + 19 Pro-tRNA(Pro) + 15 Ser-tRNA(Ser) + 18 Thr-tRNA(Thr) + 6 Trp-tRNA(Trp) + 10 Tyr-tRNA(Tyr) + 29 Val-tRNA(Val) -> 1402 H+ + 1402 phosphate + 701 ADP + 701 GDP + 27 tRNA(Ala) + 11 tRNA(Arg) + 20 tRNA(Asn) + 28 tRNA(Asp) + 5 tRNA(Cys) + 10 tRNA(Gln) + 13 tRNA(Glu) + 26 tRNA(Gly) + 10 tRNA(His) + 26 tRNA(Ile) + 26 tRNA(Leu) + 26 tRNA(Lys) + 9 tRNA(Met) + 16 tRNA(Phe) + 19 tRNA(Pro) + 15 tRNA(Ser) + 18 tRNA(Thr) + 6 tRNA(Trp) + 10 tRNA(Tyr) + 29 tRNA(Val) + YGL001C_peptide  (cytoplasm)

18370. r_YGL006W_peptide_translation
   4698 H2O + 2349 ATP + 2349 GTP + 76 Ala-tRNA(Ala) + 54 Arg-tRNA(Arg) + 73 Asn-tRNA(Asn) + 73 Asp-tRNA(Asp) + 17 Cys-tRNA(Cys) + 43 Gln-tRNA(Gln) + 64 Glu-tRNA(Glu) + 66 Gly-tRNA(Gly) + 13 His-tRNA(His) + 80 Ile-tRNA(Ile) + 119 Leu-tRNA(Leu) + 83 Lys-tRNA(Lys) + 29 Met-tRNA(Met) + 61 Phe-tRNA(Phe) + 39 Pro-tRNA(Pro) + 102 Ser-tRNA(Ser) + 62 Thr-tRNA(Thr) + 11 Trp-tRNA(Trp) + 25 Tyr-tRNA(Tyr) + 84 Val-tRNA(Val) -> 4698 H+ + 4698 phosphate + 2349 ADP + 2349 GDP + 76 tRNA(Ala) + 54 tRNA(Arg) + 73 tRNA(Asn) + 73 tRNA(Asp) + 17 tRNA(Cys) + 43 tRNA(Gln) + 64 tRNA(Glu) + 66 tRNA(Gly) + 13 tRNA(His) + 80 tRNA(Ile) + 119 tRNA(Leu) + 83 tRNA(Lys) + 29 tRNA(Met) + 61 tRNA(Phe) + 39 tRNA(Pro) + 102 tRNA(Ser) + 62 tRNA(Thr) + 11 tRNA(Trp) + 25 tRNA(Tyr) + 84 tRNA(Val) + YGL006W_peptide  (cytoplasm)

18371. r_YGL008C_peptide_translation
   3678 H2O + 1839 ATP + 1839 GTP + 90 Ala-tRNA(Ala) + 33 Arg-tRNA(Arg) + 26 Asn-tRNA(Asn) + 59 Asp-tRNA(Asp) + 9 Cys-tRNA(Cys) + 27 Gln-tRNA(Gln) + 54 Glu-tRNA(Glu) + 76 Gly-tRNA(Gly) + 14 His-tRNA(His) + 64 Ile-tRNA(Ile) + 86 Leu-tRNA(Leu) + 48 Lys-tRNA(Lys) + 25 Met-tRNA(Met) + 38 Phe-tRNA(Phe) + 36 Pro-tRNA(Pro) + 59 Ser-tRNA(Ser) + 57 Thr-tRNA(Thr) + 15 Trp-tRNA(Trp) + 22 Tyr-tRNA(Tyr) + 81 Val-tRNA(Val) -> 3678 H+ + 3678 phosphate + 1839 ADP + 1839 GDP + 90 tRNA(Ala) + 33 tRNA(Arg) + 26 tRNA(Asn) + 59 tRNA(Asp) + 9 tRNA(Cys) + 27 tRNA(Gln) + 54 tRNA(Glu) + 76 tRNA(Gly) + 14 tRNA(His) + 64 tRNA(Ile) + 86 tRNA(Leu) + 48 tRNA(Lys) + 25 tRNA(Met) + 38 tRNA(Phe) + 36 tRNA(Pro) + 59 tRNA(Ser) + 57 tRNA(Thr) + 15 tRNA(Trp) + 22 tRNA(Tyr) + 81 tRNA(Val) + YGL008C_peptide  (cytoplasm)

18372. r_YGL009C_peptide_translation
   3122 H2O + 1561 ATP + 1561 GTP + 61 Ala-tRNA(Ala) + 33 Arg-tRNA(Arg) + 29 Asn-tRNA(Asn) + 55 Asp-tRNA(Asp) + 11 Cys-tRNA(Cys) + 26 Gln-tRNA(Gln) + 55 Glu-tRNA(Glu) + 63 Gly-tRNA(Gly) + 17 His-tRNA(His) + 55 Ile-tRNA(Ile) + 58 Leu-tRNA(Leu) + 60 Lys-tRNA(Lys) + 16 Met-tRNA(Met) + 33 Phe-tRNA(Phe) + 40 Pro-tRNA(Pro) + 47 Ser-tRNA(Ser) + 48 Thr-tRNA(Thr) + 8 Trp-tRNA(Trp) + 17 Tyr-tRNA(Tyr) + 48 Val-tRNA(Val) -> 3122 H+ + 3122 phosphate + 1561 ADP + 1561 GDP + 61 tRNA(Ala) + 33 tRNA(Arg) + 29 tRNA(Asn) + 55 tRNA(Asp) + 11 tRNA(Cys) + 26 tRNA(Gln) + 55 tRNA(Glu) + 63 tRNA(Gly) + 17 tRNA(His) + 55 tRNA(Ile) + 58 tRNA(Leu) + 60 tRNA(Lys) + 16 tRNA(Met) + 33 tRNA(Phe) + 40 tRNA(Pro) + 47 tRNA(Ser) + 48 tRNA(Thr) + 8 tRNA(Trp) + 17 tRNA(Tyr) + 48 tRNA(Val) + YGL009C_peptide  (cytoplasm)

18373. r_YGL012W_peptide_translation
   1898 H2O + 949 ATP + 949 GTP + 24 Ala-tRNA(Ala) + 12 Arg-tRNA(Arg) + 16 Asn-tRNA(Asn) + 15 Asp-tRNA(Asp) + 12 Cys-tRNA(Cys) + 15 Gln-tRNA(Gln) + 17 Glu-tRNA(Glu) + 30 Gly-tRNA(Gly) + 15 His-tRNA(His) + 28 Ile-tRNA(Ile) + 52 Leu-tRNA(Leu) + 30 Lys-tRNA(Lys) + 16 Met-tRNA(Met) + 39 Phe-tRNA(Phe) + 23 Pro-tRNA(Pro) + 16 Ser-tRNA(Ser) + 29 Thr-tRNA(Thr) + 20 Trp-tRNA(Trp) + 38 Tyr-tRNA(Tyr) + 27 Val-tRNA(Val) -> 1898 H+ + 1898 phosphate + 949 ADP + 949 GDP + 24 tRNA(Ala) + 12 tRNA(Arg) + 16 tRNA(Asn) + 15 tRNA(Asp) + 12 tRNA(Cys) + 15 tRNA(Gln) + 17 tRNA(Glu) + 30 tRNA(Gly) + 15 tRNA(His) + 28 tRNA(Ile) + 52 tRNA(Leu) + 30 tRNA(Lys) + 16 tRNA(Met) + 39 tRNA(Phe) + 23 tRNA(Pro) + 16 tRNA(Ser) + 29 tRNA(Thr) + 20 tRNA(Trp) + 38 tRNA(Tyr) + 27 tRNA(Val) + YGL012W_peptide  (cytoplasm)

18374. r_YGL017W_peptide_translation
   2018 H2O + 1009 ATP + 1009 GTP + 25 Ala-tRNA(Ala) + 21 Arg-tRNA(Arg) + 25 Asn-tRNA(Asn) + 25 Asp-tRNA(Asp) + 15 Cys-tRNA(Cys) + 12 Gln-tRNA(Gln) + 42 Glu-tRNA(Glu) + 33 Gly-tRNA(Gly) + 12 His-tRNA(His) + 32 Ile-tRNA(Ile) + 42 Leu-tRNA(Leu) + 38 Lys-tRNA(Lys) + 18 Met-tRNA(Met) + 22 Phe-tRNA(Phe) + 25 Pro-tRNA(Pro) + 29 Ser-tRNA(Ser) + 21 Thr-tRNA(Thr) + 7 Trp-tRNA(Trp) + 32 Tyr-tRNA(Tyr) + 28 Val-tRNA(Val) -> 2018 H+ + 2018 phosphate + 1009 ADP + 1009 GDP + 25 tRNA(Ala) + 21 tRNA(Arg) + 25 tRNA(Asn) + 25 tRNA(Asp) + 15 tRNA(Cys) + 12 tRNA(Gln) + 42 tRNA(Glu) + 33 tRNA(Gly) + 12 tRNA(His) + 32 tRNA(Ile) + 42 tRNA(Leu) + 38 tRNA(Lys) + 18 tRNA(Met) + 22 tRNA(Phe) + 25 tRNA(Pro) + 29 tRNA(Ser) + 21 tRNA(Thr) + 7 tRNA(Trp) + 32 tRNA(Tyr) + 28 tRNA(Val) + YGL017W_peptide  (cytoplasm)

18375. r_YGL022W_peptide_translation
   2878 H2O + 1439 ATP + 1439 GTP + 59 Ala-tRNA(Ala) + 32 Arg-tRNA(Arg) + 19 Asn-tRNA(Asn) + 38 Asp-tRNA(Asp) + 5 Cys-tRNA(Cys) + 14 Gln-tRNA(Gln) + 24 Glu-tRNA(Glu) + 46 Gly-tRNA(Gly) + 12 His-tRNA(His) + 57 Ile-tRNA(Ile) + 72 Leu-tRNA(Leu) + 32 Lys-tRNA(Lys) + 23 Met-tRNA(Met) + 53 Phe-tRNA(Phe) + 26 Pro-tRNA(Pro) + 51 Ser-tRNA(Ser) + 43 Thr-tRNA(Thr) + 21 Trp-tRNA(Trp) + 37 Tyr-tRNA(Tyr) + 55 Val-tRNA(Val) -> 2878 H+ + 2878 phosphate + 1439 ADP + 1439 GDP + 59 tRNA(Ala) + 32 tRNA(Arg) + 19 tRNA(Asn) + 38 tRNA(Asp) + 5 tRNA(Cys) + 14 tRNA(Gln) + 24 tRNA(Glu) + 46 tRNA(Gly) + 12 tRNA(His) + 57 tRNA(Ile) + 72 tRNA(Leu) + 32 tRNA(Lys) + 23 tRNA(Met) + 53 tRNA(Phe) + 26 tRNA(Pro) + 51 tRNA(Ser) + 43 tRNA(Thr) + 21 tRNA(Trp) + 37 tRNA(Tyr) + 55 tRNA(Val) + YGL022W_peptide  (cytoplasm)

18376. r_YGL026C_peptide_translation
   2834 H2O + 1417 ATP + 1417 GTP + 64 Ala-tRNA(Ala) + 28 Arg-tRNA(Arg) + 26 Asn-tRNA(Asn) + 40 Asp-tRNA(Asp) + 7 Cys-tRNA(Cys) + 27 Gln-tRNA(Gln) + 42 Glu-tRNA(Glu) + 66 Gly-tRNA(Gly) + 19 His-tRNA(His) + 34 Ile-tRNA(Ile) + 62 Leu-tRNA(Leu) + 44 Lys-tRNA(Lys) + 12 Met-tRNA(Met) + 32 Phe-tRNA(Phe) + 31 Pro-tRNA(Pro) + 43 Ser-tRNA(Ser) + 46 Thr-tRNA(Thr) + 5 Trp-tRNA(Trp) + 19 Tyr-tRNA(Tyr) + 61 Val-tRNA(Val) -> 2834 H+ + 2834 phosphate + 1417 ADP + 1417 GDP + 64 tRNA(Ala) + 28 tRNA(Arg) + 26 tRNA(Asn) + 40 tRNA(Asp) + 7 tRNA(Cys) + 27 tRNA(Gln) + 42 tRNA(Glu) + 66 tRNA(Gly) + 19 tRNA(His) + 34 tRNA(Ile) + 62 tRNA(Leu) + 44 tRNA(Lys) + 12 tRNA(Met) + 32 tRNA(Phe) + 31 tRNA(Pro) + 43 tRNA(Ser) + 46 tRNA(Thr) + 5 tRNA(Trp) + 19 tRNA(Tyr) + 61 tRNA(Val) + YGL026C_peptide  (cytoplasm)

18377. r_YGL027C_peptide_translation
   3338 H2O + 1669 ATP + 1669 GTP + 36 Ala-tRNA(Ala) + 33 Arg-tRNA(Arg) + 48 Asn-tRNA(Asn) + 52 Asp-tRNA(Asp) + 8 Cys-tRNA(Cys) + 32 Gln-tRNA(Gln) + 71 Glu-tRNA(Glu) + 50 Gly-tRNA(Gly) + 18 His-tRNA(His) + 52 Ile-tRNA(Ile) + 78 Leu-tRNA(Leu) + 51 Lys-tRNA(Lys) + 20 Met-tRNA(Met) + 49 Phe-tRNA(Phe) + 37 Pro-tRNA(Pro) + 60 Ser-tRNA(Ser) + 36 Thr-tRNA(Thr) + 19 Trp-tRNA(Trp) + 41 Tyr-tRNA(Tyr) + 43 Val-tRNA(Val) -> 3338 H+ + 3338 phosphate + 1669 ADP + 1669 GDP + 36 tRNA(Ala) + 33 tRNA(Arg) + 48 tRNA(Asn) + 52 tRNA(Asp) + 8 tRNA(Cys) + 32 tRNA(Gln) + 71 tRNA(Glu) + 50 tRNA(Gly) + 18 tRNA(His) + 52 tRNA(Ile) + 78 tRNA(Leu) + 51 tRNA(Lys) + 20 tRNA(Met) + 49 tRNA(Phe) + 37 tRNA(Pro) + 60 tRNA(Ser) + 36 tRNA(Thr) + 19 tRNA(Trp) + 41 tRNA(Tyr) + 43 tRNA(Val) + YGL027C_peptide  (cytoplasm)

18378. r_YGL037C_peptide_translation
   870 H2O + 435 ATP + 435 GTP + 9 Ala-tRNA(Ala) + 7 Arg-tRNA(Arg) + 9 Asn-tRNA(Asn) + 21 Asp-tRNA(Asp) + 2 Cys-tRNA(Cys) + 6 Gln-tRNA(Gln) + 12 Glu-tRNA(Glu) + 8 Gly-tRNA(Gly) + 12 His-tRNA(His) + 16 Ile-tRNA(Ile) + 14 Leu-tRNA(Leu) + 18 Lys-tRNA(Lys) + 6 Met-tRNA(Met) + 5 Phe-tRNA(Phe) + 10 Pro-tRNA(Pro) + 12 Ser-tRNA(Ser) + 15 Thr-tRNA(Thr) + 5 Trp-tRNA(Trp) + 10 Tyr-tRNA(Tyr) + 20 Val-tRNA(Val) -> 870 H+ + 870 phosphate + 435 ADP + 435 GDP + 9 tRNA(Ala) + 7 tRNA(Arg) + 9 tRNA(Asn) + 21 tRNA(Asp) + 2 tRNA(Cys) + 6 tRNA(Gln) + 12 tRNA(Glu) + 8 tRNA(Gly) + 12 tRNA(His) + 16 tRNA(Ile) + 14 tRNA(Leu) + 18 tRNA(Lys) + 6 tRNA(Met) + 5 tRNA(Phe) + 10 tRNA(Pro) + 12 tRNA(Ser) + 15 tRNA(Thr) + 5 tRNA(Trp) + 10 tRNA(Tyr) + 20 tRNA(Val) + YGL037C_peptide  (cytoplasm)

18379. r_YGL038C_peptide_translation
   1926 H2O + 963 ATP + 963 GTP + 19 Ala-tRNA(Ala) + 18 Arg-tRNA(Arg) + 31 Asn-tRNA(Asn) + 38 Asp-tRNA(Asp) + Cys-tRNA(Cys) + 21 Gln-tRNA(Gln) + 18 Glu-tRNA(Glu) + 17 Gly-tRNA(Gly) + 11 His-tRNA(His) + 35 Ile-tRNA(Ile) + 44 Leu-tRNA(Leu) + 38 Lys-tRNA(Lys) + 13 Met-tRNA(Met) + 22 Phe-tRNA(Phe) + 30 Pro-tRNA(Pro) + 51 Ser-tRNA(Ser) + 23 Thr-tRNA(Thr) + 11 Trp-tRNA(Trp) + 18 Tyr-tRNA(Tyr) + 22 Val-tRNA(Val) -> 1926 H+ + 1926 phosphate + 963 ADP + 963 GDP + 19 tRNA(Ala) + 18 tRNA(Arg) + 31 tRNA(Asn) + 38 tRNA(Asp) + tRNA(Cys) + 21 tRNA(Gln) + 18 tRNA(Glu) + 17 tRNA(Gly) + 11 tRNA(His) + 35 tRNA(Ile) + 44 tRNA(Leu) + 38 tRNA(Lys) + 13 tRNA(Met) + 22 tRNA(Phe) + 30 tRNA(Pro) + 51 tRNA(Ser) + 23 tRNA(Thr) + 11 tRNA(Trp) + 18 tRNA(Tyr) + 22 tRNA(Val) + YGL038C_peptide  (cytoplasm)

18380. r_YGL040C_peptide_translation
   1374 H2O + 687 ATP + 687 GTP + 34 Ala-tRNA(Ala) + 21 Arg-tRNA(Arg) + 13 Asn-tRNA(Asn) + 24 Asp-tRNA(Asp) + 9 Cys-tRNA(Cys) + 6 Gln-tRNA(Gln) + 19 Glu-tRNA(Glu) + 26 Gly-tRNA(Gly) + 9 His-tRNA(His) + 26 Ile-tRNA(Ile) + 34 Leu-tRNA(Leu) + 15 Lys-tRNA(Lys) + 7 Met-tRNA(Met) + 14 Phe-tRNA(Phe) + 20 Pro-tRNA(Pro) + 19 Ser-tRNA(Ser) + 13 Thr-tRNA(Thr) + 2 Trp-tRNA(Trp) + 14 Tyr-tRNA(Tyr) + 18 Val-tRNA(Val) -> 1374 H+ + 1374 phosphate + 687 ADP + 687 GDP + 34 tRNA(Ala) + 21 tRNA(Arg) + 13 tRNA(Asn) + 24 tRNA(Asp) + 9 tRNA(Cys) + 6 tRNA(Gln) + 19 tRNA(Glu) + 26 tRNA(Gly) + 9 tRNA(His) + 26 tRNA(Ile) + 34 tRNA(Leu) + 15 tRNA(Lys) + 7 tRNA(Met) + 14 tRNA(Phe) + 20 tRNA(Pro) + 19 tRNA(Ser) + 13 tRNA(Thr) + 2 tRNA(Trp) + 14 tRNA(Tyr) + 18 tRNA(Val) + YGL040C_peptide  (cytoplasm)

18381. r_YGL047W_peptide_translation
   814 H2O + 407 ATP + 407 GTP + 8 Ala-tRNA(Ala) + 9 Arg-tRNA(Arg) + 6 Asn-tRNA(Asn) + 10 Asp-tRNA(Asp) + 6 Cys-tRNA(Cys) + 13 Gln-tRNA(Gln) + 13 Glu-tRNA(Glu) + 15 Gly-tRNA(Gly) + 4 His-tRNA(His) + 16 Ile-tRNA(Ile) + 20 Leu-tRNA(Leu) + 10 Lys-tRNA(Lys) + 5 Met-tRNA(Met) + 12 Phe-tRNA(Phe) + 8 Pro-tRNA(Pro) + 17 Ser-tRNA(Ser) + 9 Thr-tRNA(Thr) + Trp-tRNA(Trp) + 6 Tyr-tRNA(Tyr) + 15 Val-tRNA(Val) -> 814 H+ + 814 phosphate + 407 ADP + 407 GDP + 8 tRNA(Ala) + 9 tRNA(Arg) + 6 tRNA(Asn) + 10 tRNA(Asp) + 6 tRNA(Cys) + 13 tRNA(Gln) + 13 tRNA(Glu) + 15 tRNA(Gly) + 4 tRNA(His) + 16 tRNA(Ile) + 20 tRNA(Leu) + 10 tRNA(Lys) + 5 tRNA(Met) + 12 tRNA(Phe) + 8 tRNA(Pro) + 17 tRNA(Ser) + 9 tRNA(Thr) + tRNA(Trp) + 6 tRNA(Tyr) + 15 tRNA(Val) + YGL047W_peptide  (cytoplasm)

18382. r_YGL055W_peptide_translation
   2046 H2O + 1023 ATP + 1023 GTP + 35 Ala-tRNA(Ala) + 22 Arg-tRNA(Arg) + 24 Asn-tRNA(Asn) + 28 Asp-tRNA(Asp) + 4 Cys-tRNA(Cys) + 15 Gln-tRNA(Gln) + 23 Glu-tRNA(Glu) + 37 Gly-tRNA(Gly) + 21 His-tRNA(His) + 38 Ile-tRNA(Ile) + 42 Leu-tRNA(Leu) + 38 Lys-tRNA(Lys) + 15 Met-tRNA(Met) + 25 Phe-tRNA(Phe) + 18 Pro-tRNA(Pro) + 31 Ser-tRNA(Ser) + 29 Thr-tRNA(Thr) + 15 Trp-tRNA(Trp) + 24 Tyr-tRNA(Tyr) + 27 Val-tRNA(Val) -> 2046 H+ + 2046 phosphate + 1023 ADP + 1023 GDP + 35 tRNA(Ala) + 22 tRNA(Arg) + 24 tRNA(Asn) + 28 tRNA(Asp) + 4 tRNA(Cys) + 15 tRNA(Gln) + 23 tRNA(Glu) + 37 tRNA(Gly) + 21 tRNA(His) + 38 tRNA(Ile) + 42 tRNA(Leu) + 38 tRNA(Lys) + 15 tRNA(Met) + 25 tRNA(Phe) + 18 tRNA(Pro) + 31 tRNA(Ser) + 29 tRNA(Thr) + 15 tRNA(Trp) + 24 tRNA(Tyr) + 27 tRNA(Val) + YGL055W_peptide  (cytoplasm)

18383. r_YGL062W_peptide_translation
   4718 H2O + 2359 ATP + 2359 GTP + 102 Ala-tRNA(Ala) + 66 Arg-tRNA(Arg) + 46 Asn-tRNA(Asn) + 77 Asp-tRNA(Asp) + 12 Cys-tRNA(Cys) + 50 Gln-tRNA(Gln) + 75 Glu-tRNA(Glu) + 90 Gly-tRNA(Gly) + 29 His-tRNA(His) + 72 Ile-tRNA(Ile) + 104 Leu-tRNA(Leu) + 65 Lys-tRNA(Lys) + 27 Met-tRNA(Met) + 47 Phe-tRNA(Phe) + 55 Pro-tRNA(Pro) + 60 Ser-tRNA(Ser) + 63 Thr-tRNA(Thr) + 8 Trp-tRNA(Trp) + 31 Tyr-tRNA(Tyr) + 100 Val-tRNA(Val) -> 4718 H+ + 4718 phosphate + 2359 ADP + 2359 GDP + 102 tRNA(Ala) + 66 tRNA(Arg) + 46 tRNA(Asn) + 77 tRNA(Asp) + 12 tRNA(Cys) + 50 tRNA(Gln) + 75 tRNA(Glu) + 90 tRNA(Gly) + 29 tRNA(His) + 72 tRNA(Ile) + 104 tRNA(Leu) + 65 tRNA(Lys) + 27 tRNA(Met) + 47 tRNA(Phe) + 55 tRNA(Pro) + 60 tRNA(Ser) + 63 tRNA(Thr) + 8 tRNA(Trp) + 31 tRNA(Tyr) + 100 tRNA(Val) + YGL062W_peptide  (cytoplasm)

18384. r_YGL063W_peptide_translation
   1486 H2O + 743 ATP + 743 GTP + 27 Ala-tRNA(Ala) + 28 Arg-tRNA(Arg) + 16 Asn-tRNA(Asn) + 15 Asp-tRNA(Asp) + 11 Cys-tRNA(Cys) + 18 Gln-tRNA(Gln) + 20 Glu-tRNA(Glu) + 26 Gly-tRNA(Gly) + 11 His-tRNA(His) + 20 Ile-tRNA(Ile) + 40 Leu-tRNA(Leu) + 16 Lys-tRNA(Lys) + 10 Met-tRNA(Met) + 15 Phe-tRNA(Phe) + 21 Pro-tRNA(Pro) + 21 Ser-tRNA(Ser) + 17 Thr-tRNA(Thr) + 5 Trp-tRNA(Trp) + 14 Tyr-tRNA(Tyr) + 20 Val-tRNA(Val) -> 1486 H+ + 1486 phosphate + 743 ADP + 743 GDP + 27 tRNA(Ala) + 28 tRNA(Arg) + 16 tRNA(Asn) + 15 tRNA(Asp) + 11 tRNA(Cys) + 18 tRNA(Gln) + 20 tRNA(Glu) + 26 tRNA(Gly) + 11 tRNA(His) + 20 tRNA(Ile) + 40 tRNA(Leu) + 16 tRNA(Lys) + 10 tRNA(Met) + 15 tRNA(Phe) + 21 tRNA(Pro) + 21 tRNA(Ser) + 17 tRNA(Thr) + 5 tRNA(Trp) + 14 tRNA(Tyr) + 20 tRNA(Val) + YGL063W_peptide  (cytoplasm)

18385. r_YGL065C_peptide_translation
   2018 H2O + 1009 ATP + 1009 GTP + 30 Ala-tRNA(Ala) + 15 Arg-tRNA(Arg) + 25 Asn-tRNA(Asn) + 22 Asp-tRNA(Asp) + 6 Cys-tRNA(Cys) + 19 Gln-tRNA(Gln) + 37 Glu-tRNA(Glu) + 22 Gly-tRNA(Gly) + 10 His-tRNA(His) + 43 Ile-tRNA(Ile) + 53 Leu-tRNA(Leu) + 37 Lys-tRNA(Lys) + 9 Met-tRNA(Met) + 37 Phe-tRNA(Phe) + 19 Pro-tRNA(Pro) + 32 Ser-tRNA(Ser) + 23 Thr-tRNA(Thr) + 7 Trp-tRNA(Trp) + 25 Tyr-tRNA(Tyr) + 33 Val-tRNA(Val) -> 2018 H+ + 2018 phosphate + 1009 ADP + 1009 GDP + 30 tRNA(Ala) + 15 tRNA(Arg) + 25 tRNA(Asn) + 22 tRNA(Asp) + 6 tRNA(Cys) + 19 tRNA(Gln) + 37 tRNA(Glu) + 22 tRNA(Gly) + 10 tRNA(His) + 43 tRNA(Ile) + 53 tRNA(Leu) + 37 tRNA(Lys) + 9 tRNA(Met) + 37 tRNA(Phe) + 19 tRNA(Pro) + 32 tRNA(Ser) + 23 tRNA(Thr) + 7 tRNA(Trp) + 25 tRNA(Tyr) + 33 tRNA(Val) + YGL065C_peptide  (cytoplasm)

18386. r_YGL067W_peptide_translation
   1542 H2O + 771 ATP + 771 GTP + 16 Ala-tRNA(Ala) + 16 Arg-tRNA(Arg) + 27 Asn-tRNA(Asn) + 20 Asp-tRNA(Asp) + 13 Cys-tRNA(Cys) + 10 Gln-tRNA(Gln) + 23 Glu-tRNA(Glu) + 20 Gly-tRNA(Gly) + 6 His-tRNA(His) + 29 Ile-tRNA(Ile) + 33 Leu-tRNA(Leu) + 23 Lys-tRNA(Lys) + 5 Met-tRNA(Met) + 23 Phe-tRNA(Phe) + 17 Pro-tRNA(Pro) + 35 Ser-tRNA(Ser) + 26 Thr-tRNA(Thr) + 5 Trp-tRNA(Trp) + 16 Tyr-tRNA(Tyr) + 22 Val-tRNA(Val) -> 1542 H+ + 1542 phosphate + 771 ADP + 771 GDP + 16 tRNA(Ala) + 16 tRNA(Arg) + 27 tRNA(Asn) + 20 tRNA(Asp) + 13 tRNA(Cys) + 10 tRNA(Gln) + 23 tRNA(Glu) + 20 tRNA(Gly) + 6 tRNA(His) + 29 tRNA(Ile) + 33 tRNA(Leu) + 23 tRNA(Lys) + 5 tRNA(Met) + 23 tRNA(Phe) + 17 tRNA(Pro) + 35 tRNA(Ser) + 26 tRNA(Thr) + 5 tRNA(Trp) + 16 tRNA(Tyr) + 22 tRNA(Val) + YGL067W_peptide  (cytoplasm)

18387. r_YGL077C_peptide_translation
   2258 H2O + 1129 ATP + 1129 GTP + 46 Ala-tRNA(Ala) + 12 Arg-tRNA(Arg) + 23 Asn-tRNA(Asn) + 17 Asp-tRNA(Asp) + 16 Cys-tRNA(Cys) + 9 Gln-tRNA(Gln) + 23 Glu-tRNA(Glu) + 43 Gly-tRNA(Gly) + 14 His-tRNA(His) + 45 Ile-tRNA(Ile) + 54 Leu-tRNA(Leu) + 24 Lys-tRNA(Lys) + 16 Met-tRNA(Met) + 43 Phe-tRNA(Phe) + 22 Pro-tRNA(Pro) + 57 Ser-tRNA(Ser) + 28 Thr-tRNA(Thr) + 15 Trp-tRNA(Trp) + 19 Tyr-tRNA(Tyr) + 38 Val-tRNA(Val) -> 2258 H+ + 2258 phosphate + 1129 ADP + 1129 GDP + 46 tRNA(Ala) + 12 tRNA(Arg) + 23 tRNA(Asn) + 17 tRNA(Asp) + 16 tRNA(Cys) + 9 tRNA(Gln) + 23 tRNA(Glu) + 43 tRNA(Gly) + 14 tRNA(His) + 45 tRNA(Ile) + 54 tRNA(Leu) + 24 tRNA(Lys) + 16 tRNA(Met) + 43 tRNA(Phe) + 22 tRNA(Pro) + 57 tRNA(Ser) + 28 tRNA(Thr) + 15 tRNA(Trp) + 19 tRNA(Tyr) + 38 tRNA(Val) + YGL077C_peptide  (cytoplasm)

18388. r_YGL080W_peptide_translation
   526 H2O + 263 ATP + 263 GTP + 10 Ala-tRNA(Ala) + 3 Arg-tRNA(Arg) + 4 Asn-tRNA(Asn) + 4 Asp-tRNA(Asp) + Cys-tRNA(Cys) + 6 Gln-tRNA(Gln) + 7 Glu-tRNA(Glu) + 7 Gly-tRNA(Gly) + 2 His-tRNA(His) + 7 Ile-tRNA(Ile) + 12 Leu-tRNA(Leu) + 15 Lys-tRNA(Lys) + 4 Met-tRNA(Met) + 9 Phe-tRNA(Phe) + 6 Pro-tRNA(Pro) + 7 Ser-tRNA(Ser) + 11 Thr-tRNA(Thr) + 2 Trp-tRNA(Trp) + 9 Tyr-tRNA(Tyr) + 5 Val-tRNA(Val) -> 526 H+ + 526 phosphate + 263 ADP + 263 GDP + 10 tRNA(Ala) + 3 tRNA(Arg) + 4 tRNA(Asn) + 4 tRNA(Asp) + tRNA(Cys) + 6 tRNA(Gln) + 7 tRNA(Glu) + 7 tRNA(Gly) + 2 tRNA(His) + 7 tRNA(Ile) + 12 tRNA(Leu) + 15 tRNA(Lys) + 4 tRNA(Met) + 9 tRNA(Phe) + 6 tRNA(Pro) + 7 tRNA(Ser) + 11 tRNA(Thr) + 2 tRNA(Trp) + 9 tRNA(Tyr) + 5 tRNA(Val) + YGL080W_peptide  (cytoplasm)

18389. r_YGL084C_peptide_translation
   2246 H2O + 1123 ATP + 1123 GTP + 36 Ala-tRNA(Ala) + 29 Arg-tRNA(Arg) + 27 Asn-tRNA(Asn) + 20 Asp-tRNA(Asp) + 6 Cys-tRNA(Cys) + 9 Gln-tRNA(Gln) + 18 Glu-tRNA(Glu) + 21 Gly-tRNA(Gly) + 14 His-tRNA(His) + 55 Ile-tRNA(Ile) + 71 Leu-tRNA(Leu) + 28 Lys-tRNA(Lys) + 13 Met-tRNA(Met) + 45 Phe-tRNA(Phe) + 20 Pro-tRNA(Pro) + 44 Ser-tRNA(Ser) + 25 Thr-tRNA(Thr) + 18 Trp-tRNA(Trp) + 28 Tyr-tRNA(Tyr) + 34 Val-tRNA(Val) -> 2246 H+ + 2246 phosphate + 1123 ADP + 1123 GDP + 36 tRNA(Ala) + 29 tRNA(Arg) + 27 tRNA(Asn) + 20 tRNA(Asp) + 6 tRNA(Cys) + 9 tRNA(Gln) + 18 tRNA(Glu) + 21 tRNA(Gly) + 14 tRNA(His) + 55 tRNA(Ile) + 71 tRNA(Leu) + 28 tRNA(Lys) + 13 tRNA(Met) + 45 tRNA(Phe) + 20 tRNA(Pro) + 44 tRNA(Ser) + 25 tRNA(Thr) + 18 tRNA(Trp) + 28 tRNA(Tyr) + 34 tRNA(Val) + YGL084C_peptide  (cytoplasm)

18390. r_YGL104C_peptide_translation
   1950 H2O + 975 ATP + 975 GTP + 22 Ala-tRNA(Ala) + 20 Arg-tRNA(Arg) + 22 Asn-tRNA(Asn) + 12 Asp-tRNA(Asp) + 11 Cys-tRNA(Cys) + 18 Gln-tRNA(Gln) + 13 Glu-tRNA(Glu) + 35 Gly-tRNA(Gly) + 8 His-tRNA(His) + 62 Ile-tRNA(Ile) + 55 Leu-tRNA(Leu) + 19 Lys-tRNA(Lys) + 15 Met-tRNA(Met) + 27 Phe-tRNA(Phe) + 19 Pro-tRNA(Pro) + 45 Ser-tRNA(Ser) + 25 Thr-tRNA(Thr) + 10 Trp-tRNA(Trp) + 16 Tyr-tRNA(Tyr) + 33 Val-tRNA(Val) -> 1950 H+ + 1950 phosphate + 975 ADP + 975 GDP + 22 tRNA(Ala) + 20 tRNA(Arg) + 22 tRNA(Asn) + 12 tRNA(Asp) + 11 tRNA(Cys) + 18 tRNA(Gln) + 13 tRNA(Glu) + 35 tRNA(Gly) + 8 tRNA(His) + 62 tRNA(Ile) + 55 tRNA(Leu) + 19 tRNA(Lys) + 15 tRNA(Met) + 27 tRNA(Phe) + 19 tRNA(Pro) + 45 tRNA(Ser) + 25 tRNA(Thr) + 10 tRNA(Trp) + 16 tRNA(Tyr) + 33 tRNA(Val) + YGL104C_peptide  (cytoplasm)

18391. r_YGL119W_peptide_translation
   2010 H2O + 1005 ATP + 1005 GTP + 35 Ala-tRNA(Ala) + 30 Arg-tRNA(Arg) + 22 Asn-tRNA(Asn) + 23 Asp-tRNA(Asp) + 6 Cys-tRNA(Cys) + 15 Gln-tRNA(Gln) + 36 Glu-tRNA(Glu) + 26 Gly-tRNA(Gly) + 8 His-tRNA(His) + 27 Ile-tRNA(Ile) + 55 Leu-tRNA(Leu) + 46 Lys-tRNA(Lys) + 18 Met-tRNA(Met) + 22 Phe-tRNA(Phe) + 18 Pro-tRNA(Pro) + 44 Ser-tRNA(Ser) + 27 Thr-tRNA(Thr) + 4 Trp-tRNA(Trp) + 15 Tyr-tRNA(Tyr) + 25 Val-tRNA(Val) -> 2010 H+ + 2010 phosphate + 1005 ADP + 1005 GDP + 35 tRNA(Ala) + 30 tRNA(Arg) + 22 tRNA(Asn) + 23 tRNA(Asp) + 6 tRNA(Cys) + 15 tRNA(Gln) + 36 tRNA(Glu) + 26 tRNA(Gly) + 8 tRNA(His) + 27 tRNA(Ile) + 55 tRNA(Leu) + 46 tRNA(Lys) + 18 tRNA(Met) + 22 tRNA(Phe) + 18 tRNA(Pro) + 44 tRNA(Ser) + 27 tRNA(Thr) + 4 tRNA(Trp) + 15 tRNA(Tyr) + 25 tRNA(Val) + YGL119W_peptide  (cytoplasm)

18392. r_YGL125W_peptide_translation
   2406 H2O + 1203 ATP + 1203 GTP + 30 Ala-tRNA(Ala) + 22 Arg-tRNA(Arg) + 37 Asn-tRNA(Asn) + 44 Asp-tRNA(Asp) + 10 Cys-tRNA(Cys) + 27 Gln-tRNA(Gln) + 30 Glu-tRNA(Glu) + 32 Gly-tRNA(Gly) + 17 His-tRNA(His) + 52 Ile-tRNA(Ile) + 60 Leu-tRNA(Leu) + 35 Lys-tRNA(Lys) + 15 Met-tRNA(Met) + 23 Phe-tRNA(Phe) + 37 Pro-tRNA(Pro) + 40 Ser-tRNA(Ser) + 27 Thr-tRNA(Thr) + 13 Trp-tRNA(Trp) + 25 Tyr-tRNA(Tyr) + 25 Val-tRNA(Val) -> 2406 H+ + 2406 phosphate + 1203 ADP + 1203 GDP + 30 tRNA(Ala) + 22 tRNA(Arg) + 37 tRNA(Asn) + 44 tRNA(Asp) + 10 tRNA(Cys) + 27 tRNA(Gln) + 30 tRNA(Glu) + 32 tRNA(Gly) + 17 tRNA(His) + 52 tRNA(Ile) + 60 tRNA(Leu) + 35 tRNA(Lys) + 15 tRNA(Met) + 23 tRNA(Phe) + 37 tRNA(Pro) + 40 tRNA(Ser) + 27 tRNA(Thr) + 13 tRNA(Trp) + 25 tRNA(Tyr) + 25 tRNA(Val) + YGL125W_peptide  (cytoplasm)

18393. r_YGL142C_peptide_translation
   2470 H2O + 1235 ATP + 1235 GTP + 29 Ala-tRNA(Ala) + 27 Arg-tRNA(Arg) + 15 Asn-tRNA(Asn) + 26 Asp-tRNA(Asp) + 4 Cys-tRNA(Cys) + 13 Gln-tRNA(Gln) + 32 Glu-tRNA(Glu) + 22 Gly-tRNA(Gly) + 17 His-tRNA(His) + 44 Ile-tRNA(Ile) + 89 Leu-tRNA(Leu) + 35 Lys-tRNA(Lys) + 11 Met-tRNA(Met) + 65 Phe-tRNA(Phe) + 33 Pro-tRNA(Pro) + 52 Ser-tRNA(Ser) + 28 Thr-tRNA(Thr) + 15 Trp-tRNA(Trp) + 32 Tyr-tRNA(Tyr) + 28 Val-tRNA(Val) -> 2470 H+ + 2470 phosphate + 1235 ADP + 1235 GDP + 29 tRNA(Ala) + 27 tRNA(Arg) + 15 tRNA(Asn) + 26 tRNA(Asp) + 4 tRNA(Cys) + 13 tRNA(Gln) + 32 tRNA(Glu) + 22 tRNA(Gly) + 17 tRNA(His) + 44 tRNA(Ile) + 89 tRNA(Leu) + 35 tRNA(Lys) + 11 tRNA(Met) + 65 tRNA(Phe) + 33 tRNA(Pro) + 52 tRNA(Ser) + 28 tRNA(Thr) + 15 tRNA(Trp) + 32 tRNA(Tyr) + 28 tRNA(Val) + YGL142C_peptide  (cytoplasm)

18394. r_YGL148W_peptide_translation
   1510 H2O + 755 ATP + 755 GTP + 28 Ala-tRNA(Ala) + 22 Arg-tRNA(Arg) + 13 Asn-tRNA(Asn) + 20 Asp-tRNA(Asp) + 5 Cys-tRNA(Cys) + 13 Gln-tRNA(Gln) + 25 Glu-tRNA(Glu) + 36 Gly-tRNA(Gly) + 8 His-tRNA(His) + 24 Ile-tRNA(Ile) + 20 Leu-tRNA(Leu) + 24 Lys-tRNA(Lys) + 12 Met-tRNA(Met) + 17 Phe-tRNA(Phe) + 21 Pro-tRNA(Pro) + 31 Ser-tRNA(Ser) + 24 Thr-tRNA(Thr) + 8 Tyr-tRNA(Tyr) + 26 Val-tRNA(Val) -> 1510 H+ + 1510 phosphate + 755 ADP + 755 GDP + 28 tRNA(Ala) + 22 tRNA(Arg) + 13 tRNA(Asn) + 20 tRNA(Asp) + 5 tRNA(Cys) + 13 tRNA(Gln) + 25 tRNA(Glu) + 36 tRNA(Gly) + 8 tRNA(His) + 24 tRNA(Ile) + 20 tRNA(Leu) + 24 tRNA(Lys) + 12 tRNA(Met) + 17 tRNA(Phe) + 21 tRNA(Pro) + 31 tRNA(Ser) + 24 tRNA(Thr) + 8 tRNA(Tyr) + 26 tRNA(Val) + YGL148W_peptide  (cytoplasm)

18395. r_YGL154C_peptide_translation
   1094 H2O + 547 ATP + 547 GTP + 12 Ala-tRNA(Ala) + 8 Arg-tRNA(Arg) + 14 Asn-tRNA(Asn) + 15 Asp-tRNA(Asp) + 8 Cys-tRNA(Cys) + 8 Gln-tRNA(Gln) + 20 Glu-tRNA(Glu) + 16 Gly-tRNA(Gly) + 2 His-tRNA(His) + 20 Ile-tRNA(Ile) + 29 Leu-tRNA(Leu) + 15 Lys-tRNA(Lys) + 7 Met-tRNA(Met) + 23 Phe-tRNA(Phe) + 10 Pro-tRNA(Pro) + 23 Ser-tRNA(Ser) + 17 Thr-tRNA(Thr) + 3 Trp-tRNA(Trp) + 7 Tyr-tRNA(Tyr) + 16 Val-tRNA(Val) -> 1094 H+ + 1094 phosphate + 547 ADP + 547 GDP + 12 tRNA(Ala) + 8 tRNA(Arg) + 14 tRNA(Asn) + 15 tRNA(Asp) + 8 tRNA(Cys) + 8 tRNA(Gln) + 20 tRNA(Glu) + 16 tRNA(Gly) + 2 tRNA(His) + 20 tRNA(Ile) + 29 tRNA(Leu) + 15 tRNA(Lys) + 7 tRNA(Met) + 23 tRNA(Phe) + 10 tRNA(Pro) + 23 tRNA(Ser) + 17 tRNA(Thr) + 3 tRNA(Trp) + 7 tRNA(Tyr) + 16 tRNA(Val) + YGL154C_peptide  (cytoplasm)

18396. r_YGL156W_peptide_translation
   4338 H2O + 2169 ATP + 2169 GTP + 47 Ala-tRNA(Ala) + 48 Arg-tRNA(Arg) + 57 Asn-tRNA(Asn) + 70 Asp-tRNA(Asp) + 17 Cys-tRNA(Cys) + 44 Gln-tRNA(Gln) + 65 Glu-tRNA(Glu) + 65 Gly-tRNA(Gly) + 27 His-tRNA(His) + 63 Ile-tRNA(Ile) + 87 Leu-tRNA(Leu) + 84 Lys-tRNA(Lys) + 20 Met-tRNA(Met) + 59 Phe-tRNA(Phe) + 47 Pro-tRNA(Pro) + 89 Ser-tRNA(Ser) + 59 Thr-tRNA(Thr) + 26 Trp-tRNA(Trp) + 46 Tyr-tRNA(Tyr) + 64 Val-tRNA(Val) -> 4338 H+ + 4338 phosphate + 2169 ADP + 2169 GDP + 47 tRNA(Ala) + 48 tRNA(Arg) + 57 tRNA(Asn) + 70 tRNA(Asp) + 17 tRNA(Cys) + 44 tRNA(Gln) + 65 tRNA(Glu) + 65 tRNA(Gly) + 27 tRNA(His) + 63 tRNA(Ile) + 87 tRNA(Leu) + 84 tRNA(Lys) + 20 tRNA(Met) + 59 tRNA(Phe) + 47 tRNA(Pro) + 89 tRNA(Ser) + 59 tRNA(Thr) + 26 tRNA(Trp) + 46 tRNA(Tyr) + 64 tRNA(Val) + YGL156W_peptide  (cytoplasm)

18397. r_YGL167C_peptide_translation
   3806 H2O + 1903 ATP + 1903 GTP + 60 Ala-tRNA(Ala) + 35 Arg-tRNA(Arg) + 58 Asn-tRNA(Asn) + 57 Asp-tRNA(Asp) + 14 Cys-tRNA(Cys) + 22 Gln-tRNA(Gln) + 58 Glu-tRNA(Glu) + 55 Gly-tRNA(Gly) + 13 His-tRNA(His) + 74 Ile-tRNA(Ile) + 105 Leu-tRNA(Leu) + 63 Lys-tRNA(Lys) + 32 Met-tRNA(Met) + 43 Phe-tRNA(Phe) + 35 Pro-tRNA(Pro) + 75 Ser-tRNA(Ser) + 66 Thr-tRNA(Thr) + 4 Trp-tRNA(Trp) + 12 Tyr-tRNA(Tyr) + 70 Val-tRNA(Val) -> 3806 H+ + 3806 phosphate + 1903 ADP + 1903 GDP + 60 tRNA(Ala) + 35 tRNA(Arg) + 58 tRNA(Asn) + 57 tRNA(Asp) + 14 tRNA(Cys) + 22 tRNA(Gln) + 58 tRNA(Glu) + 55 tRNA(Gly) + 13 tRNA(His) + 74 tRNA(Ile) + 105 tRNA(Leu) + 63 tRNA(Lys) + 32 tRNA(Met) + 43 tRNA(Phe) + 35 tRNA(Pro) + 75 tRNA(Ser) + 66 tRNA(Thr) + 4 tRNA(Trp) + 12 tRNA(Tyr) + 70 tRNA(Val) + YGL167C_peptide  (cytoplasm)

18398. r_YGL169W_peptide_translation
   1710 H2O + 855 ATP + 855 GTP + 33 Ala-tRNA(Ala) + 21 Arg-tRNA(Arg) + 21 Asn-tRNA(Asn) + 24 Asp-tRNA(Asp) + 5 Cys-tRNA(Cys) + 7 Gln-tRNA(Gln) + 26 Glu-tRNA(Glu) + 25 Gly-tRNA(Gly) + 9 His-tRNA(His) + 33 Ile-tRNA(Ile) + 47 Leu-tRNA(Leu) + 28 Lys-tRNA(Lys) + 6 Met-tRNA(Met) + 14 Phe-tRNA(Phe) + 29 Pro-tRNA(Pro) + 35 Ser-tRNA(Ser) + 27 Thr-tRNA(Thr) + 2 Trp-tRNA(Trp) + 8 Tyr-tRNA(Tyr) + 27 Val-tRNA(Val) -> 1710 H+ + 1710 phosphate + 855 ADP + 855 GDP + 33 tRNA(Ala) + 21 tRNA(Arg) + 21 tRNA(Asn) + 24 tRNA(Asp) + 5 tRNA(Cys) + 7 tRNA(Gln) + 26 tRNA(Glu) + 25 tRNA(Gly) + 9 tRNA(His) + 33 tRNA(Ile) + 47 tRNA(Leu) + 28 tRNA(Lys) + 6 tRNA(Met) + 14 tRNA(Phe) + 29 tRNA(Pro) + 35 tRNA(Ser) + 27 tRNA(Thr) + 2 tRNA(Trp) + 8 tRNA(Tyr) + 27 tRNA(Val) + YGL169W_peptide  (cytoplasm)

18399. r_YGL184C_peptide_translation
   1866 H2O + 933 ATP + 933 GTP + 19 Ala-tRNA(Ala) + 20 Arg-tRNA(Arg) + 32 Asn-tRNA(Asn) + 31 Asp-tRNA(Asp) + 10 Cys-tRNA(Cys) + 15 Gln-tRNA(Gln) + 18 Glu-tRNA(Glu) + 26 Gly-tRNA(Gly) + 12 His-tRNA(His) + 23 Ile-tRNA(Ile) + 54 Leu-tRNA(Leu) + 32 Lys-tRNA(Lys) + 11 Met-tRNA(Met) + 18 Phe-tRNA(Phe) + 21 Pro-tRNA(Pro) + 40 Ser-tRNA(Ser) + 28 Thr-tRNA(Thr) + 3 Trp-tRNA(Trp) + 12 Tyr-tRNA(Tyr) + 41 Val-tRNA(Val) -> 1866 H+ + 1866 phosphate + 933 ADP + 933 GDP + 19 tRNA(Ala) + 20 tRNA(Arg) + 32 tRNA(Asn) + 31 tRNA(Asp) + 10 tRNA(Cys) + 15 tRNA(Gln) + 18 tRNA(Glu) + 26 tRNA(Gly) + 12 tRNA(His) + 23 tRNA(Ile) + 54 tRNA(Leu) + 32 tRNA(Lys) + 11 tRNA(Met) + 18 tRNA(Phe) + 21 tRNA(Pro) + 40 tRNA(Ser) + 28 tRNA(Thr) + 3 tRNA(Trp) + 12 tRNA(Tyr) + 41 tRNA(Val) + YGL184C_peptide  (cytoplasm)

18400. r_YGL186C_peptide_translation
   2322 H2O + 1161 ATP + 1161 GTP + 40 Ala-tRNA(Ala) + 21 Arg-tRNA(Arg) + 20 Asn-tRNA(Asn) + 15 Asp-tRNA(Asp) + 13 Cys-tRNA(Cys) + 9 Gln-tRNA(Gln) + 23 Glu-tRNA(Glu) + 47 Gly-tRNA(Gly) + 10 His-tRNA(His) + 43 Ile-tRNA(Ile) + 55 Leu-tRNA(Leu) + 28 Lys-tRNA(Lys) + 17 Met-tRNA(Met) + 39 Phe-tRNA(Phe) + 17 Pro-tRNA(Pro) + 55 Ser-tRNA(Ser) + 33 Thr-tRNA(Thr) + 18 Trp-tRNA(Trp) + 25 Tyr-tRNA(Tyr) + 52 Val-tRNA(Val) -> 2322 H+ + 2322 phosphate + 1161 ADP + 1161 GDP + 40 tRNA(Ala) + 21 tRNA(Arg) + 20 tRNA(Asn) + 15 tRNA(Asp) + 13 tRNA(Cys) + 9 tRNA(Gln) + 23 tRNA(Glu) + 47 tRNA(Gly) + 10 tRNA(His) + 43 tRNA(Ile) + 55 tRNA(Leu) + 28 tRNA(Lys) + 17 tRNA(Met) + 39 tRNA(Phe) + 17 tRNA(Pro) + 55 tRNA(Ser) + 33 tRNA(Thr) + 18 tRNA(Trp) + 25 tRNA(Tyr) + 52 tRNA(Val) + YGL186C_peptide  (cytoplasm)

18401. r_YGL187C_peptide_translation
   626 H2O + 313 ATP + 313 GTP + 7 Ala-tRNA(Ala) + 8 Arg-tRNA(Arg) + 5 Asn-tRNA(Asn) + 10 Asp-tRNA(Asp) + 4 Cys-tRNA(Cys) + 5 Gln-tRNA(Gln) + 9 Glu-tRNA(Glu) + 13 Gly-tRNA(Gly) + 4 His-tRNA(His) + 7 Ile-tRNA(Ile) + 16 Leu-tRNA(Leu) + 10 Lys-tRNA(Lys) + 4 Met-tRNA(Met) + 3 Phe-tRNA(Phe) + 11 Pro-tRNA(Pro) + 10 Ser-tRNA(Ser) + 12 Thr-tRNA(Thr) + 2 Trp-tRNA(Trp) + 5 Tyr-tRNA(Tyr) + 11 Val-tRNA(Val) -> 626 H+ + 626 phosphate + 313 ADP + 313 GDP + 7 tRNA(Ala) + 8 tRNA(Arg) + 5 tRNA(Asn) + 10 tRNA(Asp) + 4 tRNA(Cys) + 5 tRNA(Gln) + 9 tRNA(Glu) + 13 tRNA(Gly) + 4 tRNA(His) + 7 tRNA(Ile) + 16 tRNA(Leu) + 10 tRNA(Lys) + 4 tRNA(Met) + 3 tRNA(Phe) + 11 tRNA(Pro) + 10 tRNA(Ser) + 12 tRNA(Thr) + 2 tRNA(Trp) + 5 tRNA(Tyr) + 11 tRNA(Val) + YGL187C_peptide  (cytoplasm)

18402. r_YGL191W_peptide_translation
   522 H2O + 261 ATP + 261 GTP + 13 Ala-tRNA(Ala) + 6 Arg-tRNA(Arg) + 6 Asn-tRNA(Asn) + 8 Asp-tRNA(Asp) + Cys-tRNA(Cys) + 2 Gln-tRNA(Gln) + 9 Glu-tRNA(Glu) + 3 Gly-tRNA(Gly) + 7 His-tRNA(His) + 4 Ile-tRNA(Ile) + 7 Leu-tRNA(Leu) + 12 Lys-tRNA(Lys) + 5 Met-tRNA(Met) + 8 Phe-tRNA(Phe) + 10 Pro-tRNA(Pro) + 7 Ser-tRNA(Ser) + 5 Thr-tRNA(Thr) + 5 Trp-tRNA(Trp) + 3 Tyr-tRNA(Tyr) + 9 Val-tRNA(Val) -> 522 H+ + 522 phosphate + 261 ADP + 261 GDP + 13 tRNA(Ala) + 6 tRNA(Arg) + 6 tRNA(Asn) + 8 tRNA(Asp) + tRNA(Cys) + 2 tRNA(Gln) + 9 tRNA(Glu) + 3 tRNA(Gly) + 7 tRNA(His) + 4 tRNA(Ile) + 7 tRNA(Leu) + 12 tRNA(Lys) + 5 tRNA(Met) + 8 tRNA(Phe) + 10 tRNA(Pro) + 7 tRNA(Ser) + 5 tRNA(Thr) + 5 tRNA(Trp) + 3 tRNA(Tyr) + 9 tRNA(Val) + YGL191W_peptide  (cytoplasm)

18403. r_YGL196W_peptide_translation
   1718 H2O + 859 ATP + 859 GTP + 20 Ala-tRNA(Ala) + 15 Arg-tRNA(Arg) + 23 Asn-tRNA(Asn) + 18 Asp-tRNA(Asp) + 13 Cys-tRNA(Cys) + 16 Gln-tRNA(Gln) + 26 Glu-tRNA(Glu) + 24 Gly-tRNA(Gly) + 11 His-tRNA(His) + 20 Ile-tRNA(Ile) + 47 Leu-tRNA(Leu) + 30 Lys-tRNA(Lys) + 8 Met-tRNA(Met) + 19 Phe-tRNA(Phe) + 19 Pro-tRNA(Pro) + 40 Ser-tRNA(Ser) + 28 Thr-tRNA(Thr) + 5 Trp-tRNA(Trp) + 13 Tyr-tRNA(Tyr) + 34 Val-tRNA(Val) -> 1718 H+ + 1718 phosphate + 859 ADP + 859 GDP + 20 tRNA(Ala) + 15 tRNA(Arg) + 23 tRNA(Asn) + 18 tRNA(Asp) + 13 tRNA(Cys) + 16 tRNA(Gln) + 26 tRNA(Glu) + 24 tRNA(Gly) + 11 tRNA(His) + 20 tRNA(Ile) + 47 tRNA(Leu) + 30 tRNA(Lys) + 8 tRNA(Met) + 19 tRNA(Phe) + 19 tRNA(Pro) + 40 tRNA(Ser) + 28 tRNA(Thr) + 5 tRNA(Trp) + 13 tRNA(Tyr) + 34 tRNA(Val) + YGL196W_peptide  (cytoplasm)

18404. r_YGL202W_peptide_translation
   2006 H2O + 1003 ATP + 1003 GTP + 33 Ala-tRNA(Ala) + 16 Arg-tRNA(Arg) + 21 Asn-tRNA(Asn) + 32 Asp-tRNA(Asp) + 4 Cys-tRNA(Cys) + 18 Gln-tRNA(Gln) + 30 Glu-tRNA(Glu) + 30 Gly-tRNA(Gly) + 10 His-tRNA(His) + 32 Ile-tRNA(Ile) + 48 Leu-tRNA(Leu) + 37 Lys-tRNA(Lys) + 7 Met-tRNA(Met) + 25 Phe-tRNA(Phe) + 39 Pro-tRNA(Pro) + 37 Ser-tRNA(Ser) + 28 Thr-tRNA(Thr) + 8 Trp-tRNA(Trp) + 22 Tyr-tRNA(Tyr) + 24 Val-tRNA(Val) -> 2006 H+ + 2006 phosphate + 1003 ADP + 1003 GDP + 33 tRNA(Ala) + 16 tRNA(Arg) + 21 tRNA(Asn) + 32 tRNA(Asp) + 4 tRNA(Cys) + 18 tRNA(Gln) + 30 tRNA(Glu) + 30 tRNA(Gly) + 10 tRNA(His) + 32 tRNA(Ile) + 48 tRNA(Leu) + 37 tRNA(Lys) + 7 tRNA(Met) + 25 tRNA(Phe) + 39 tRNA(Pro) + 37 tRNA(Ser) + 28 tRNA(Thr) + 8 tRNA(Trp) + 22 tRNA(Tyr) + 24 tRNA(Val) + YGL202W_peptide  (cytoplasm)

18405. r_YGL205W_peptide_translation
   2998 H2O + 1499 ATP + 1499 GTP + 47 Ala-tRNA(Ala) + 35 Arg-tRNA(Arg) + 31 Asn-tRNA(Asn) + 55 Asp-tRNA(Asp) + 8 Cys-tRNA(Cys) + 31 Gln-tRNA(Gln) + 29 Glu-tRNA(Glu) + 50 Gly-tRNA(Gly) + 15 His-tRNA(His) + 48 Ile-tRNA(Ile) + 75 Leu-tRNA(Leu) + 56 Lys-tRNA(Lys) + 16 Met-tRNA(Met) + 34 Phe-tRNA(Phe) + 26 Pro-tRNA(Pro) + 57 Ser-tRNA(Ser) + 46 Thr-tRNA(Thr) + 9 Trp-tRNA(Trp) + 31 Tyr-tRNA(Tyr) + 50 Val-tRNA(Val) -> 2998 H+ + 2998 phosphate + 1499 ADP + 1499 GDP + 47 tRNA(Ala) + 35 tRNA(Arg) + 31 tRNA(Asn) + 55 tRNA(Asp) + 8 tRNA(Cys) + 31 tRNA(Gln) + 29 tRNA(Glu) + 50 tRNA(Gly) + 15 tRNA(His) + 48 tRNA(Ile) + 75 tRNA(Leu) + 56 tRNA(Lys) + 16 tRNA(Met) + 34 tRNA(Phe) + 26 tRNA(Pro) + 57 tRNA(Ser) + 46 tRNA(Thr) + 9 tRNA(Trp) + 31 tRNA(Tyr) + 50 tRNA(Val) + YGL205W_peptide  (cytoplasm)

18406. r_YGL224C_peptide_translation
   1126 H2O + 563 ATP + 563 GTP + 16 Ala-tRNA(Ala) + 11 Arg-tRNA(Arg) + 17 Asn-tRNA(Asn) + 20 Asp-tRNA(Asp) + 5 Cys-tRNA(Cys) + 10 Gln-tRNA(Gln) + 16 Glu-tRNA(Glu) + 12 Gly-tRNA(Gly) + 10 His-tRNA(His) + 20 Ile-tRNA(Ile) + 36 Leu-tRNA(Leu) + 19 Lys-tRNA(Lys) + 7 Met-tRNA(Met) + 12 Phe-tRNA(Phe) + 11 Pro-tRNA(Pro) + 16 Ser-tRNA(Ser) + 15 Thr-tRNA(Thr) + Trp-tRNA(Trp) + 12 Tyr-tRNA(Tyr) + 15 Val-tRNA(Val) -> 1126 H+ + 1126 phosphate + 563 ADP + 563 GDP + 16 tRNA(Ala) + 11 tRNA(Arg) + 17 tRNA(Asn) + 20 tRNA(Asp) + 5 tRNA(Cys) + 10 tRNA(Gln) + 16 tRNA(Glu) + 12 tRNA(Gly) + 10 tRNA(His) + 20 tRNA(Ile) + 36 tRNA(Leu) + 19 tRNA(Lys) + 7 tRNA(Met) + 12 tRNA(Phe) + 11 tRNA(Pro) + 16 tRNA(Ser) + 15 tRNA(Thr) + tRNA(Trp) + 12 tRNA(Tyr) + 15 tRNA(Val) + YGL224C_peptide  (cytoplasm)

18407. r_YGL225W_peptide_translation
   1354 H2O + 677 ATP + 677 GTP + 29 Ala-tRNA(Ala) + 7 Arg-tRNA(Arg) + 20 Asn-tRNA(Asn) + 8 Asp-tRNA(Asp) + 6 Cys-tRNA(Cys) + 8 Gln-tRNA(Gln) + 5 Glu-tRNA(Glu) + 19 Gly-tRNA(Gly) + 2 His-tRNA(His) + 28 Ile-tRNA(Ile) + 41 Leu-tRNA(Leu) + 17 Lys-tRNA(Lys) + 13 Met-tRNA(Met) + 26 Phe-tRNA(Phe) + 9 Pro-tRNA(Pro) + 37 Ser-tRNA(Ser) + 20 Thr-tRNA(Thr) + 6 Trp-tRNA(Trp) + 11 Tyr-tRNA(Tyr) + 26 Val-tRNA(Val) -> 1354 H+ + 1354 phosphate + 677 ADP + 677 GDP + 29 tRNA(Ala) + 7 tRNA(Arg) + 20 tRNA(Asn) + 8 tRNA(Asp) + 6 tRNA(Cys) + 8 tRNA(Gln) + 5 tRNA(Glu) + 19 tRNA(Gly) + 2 tRNA(His) + 28 tRNA(Ile) + 41 tRNA(Leu) + 17 tRNA(Lys) + 13 tRNA(Met) + 26 tRNA(Phe) + 9 tRNA(Pro) + 37 tRNA(Ser) + 20 tRNA(Thr) + 6 tRNA(Trp) + 11 tRNA(Tyr) + 26 tRNA(Val) + YGL225W_peptide  (cytoplasm)

18408. r_YGL234W_peptide_translation
   3214 H2O + 1607 ATP + 1607 GTP + 68 Ala-tRNA(Ala) + 28 Arg-tRNA(Arg) + 33 Asn-tRNA(Asn) + 55 Asp-tRNA(Asp) + 6 Cys-tRNA(Cys) + 33 Gln-tRNA(Gln) + 38 Glu-tRNA(Glu) + 76 Gly-tRNA(Gly) + 17 His-tRNA(His) + 53 Ile-tRNA(Ile) + 69 Leu-tRNA(Leu) + 38 Lys-tRNA(Lys) + 18 Met-tRNA(Met) + 30 Phe-tRNA(Phe) + 40 Pro-tRNA(Pro) + 48 Ser-tRNA(Ser) + 50 Thr-tRNA(Thr) + 6 Trp-tRNA(Trp) + 18 Tyr-tRNA(Tyr) + 79 Val-tRNA(Val) -> 3214 H+ + 3214 phosphate + 1607 ADP + 1607 GDP + 68 tRNA(Ala) + 28 tRNA(Arg) + 33 tRNA(Asn) + 55 tRNA(Asp) + 6 tRNA(Cys) + 33 tRNA(Gln) + 38 tRNA(Glu) + 76 tRNA(Gly) + 17 tRNA(His) + 53 tRNA(Ile) + 69 tRNA(Leu) + 38 tRNA(Lys) + 18 tRNA(Met) + 30 tRNA(Phe) + 40 tRNA(Pro) + 48 tRNA(Ser) + 50 tRNA(Thr) + 6 tRNA(Trp) + 18 tRNA(Tyr) + 79 tRNA(Val) + YGL234W_peptide  (cytoplasm)

18409. r_YGL245W_peptide_translation
   2838 H2O + 1419 ATP + 1419 GTP + 52 Ala-tRNA(Ala) + 36 Arg-tRNA(Arg) + 36 Asn-tRNA(Asn) + 64 Asp-tRNA(Asp) + 7 Cys-tRNA(Cys) + 16 Gln-tRNA(Gln) + 44 Glu-tRNA(Glu) + 36 Gly-tRNA(Gly) + 14 His-tRNA(His) + 48 Ile-tRNA(Ile) + 60 Leu-tRNA(Leu) + 72 Lys-tRNA(Lys) + 17 Met-tRNA(Met) + 28 Phe-tRNA(Phe) + 30 Pro-tRNA(Pro) + 28 Ser-tRNA(Ser) + 36 Thr-tRNA(Thr) + 12 Trp-tRNA(Trp) + 23 Tyr-tRNA(Tyr) + 50 Val-tRNA(Val) -> 2838 H+ + 2838 phosphate + 1419 ADP + 1419 GDP + 52 tRNA(Ala) + 36 tRNA(Arg) + 36 tRNA(Asn) + 64 tRNA(Asp) + 7 tRNA(Cys) + 16 tRNA(Gln) + 44 tRNA(Glu) + 36 tRNA(Gly) + 14 tRNA(His) + 48 tRNA(Ile) + 60 tRNA(Leu) + 72 tRNA(Lys) + 17 tRNA(Met) + 28 tRNA(Phe) + 30 tRNA(Pro) + 28 tRNA(Ser) + 36 tRNA(Thr) + 12 tRNA(Trp) + 23 tRNA(Tyr) + 50 tRNA(Val) + YGL245W_peptide  (cytoplasm)